Phosphatidylethanolamine Biosynthesis PE(20:4(5Z,8Z,11Z,14Z)/18:4(6Z,9Z,12Z,15Z)) (PW168643)

Organism: Rattus norvegicus
Category: Metabolic
Propagated by homology from PW016431

Description:
Phosphatidylethanolamines (PE) are a class of phospholipids that incorporate a phosphoric acid headgroup into a diacylglycerol backbone. They are the second most abundant phospholipid in eukaryotic cell membranes, and contrary to phosphatidylcholine, it is concentrated with phosphatidylserine in the cell membrane's inner leaflet. In Homo sapiens, there exist two phosphatidylethanolamine biosynthesis pathways. In the visualization, all enzymes that are dark green in colour are membrane-localized. The first pathway synthesizes phosphatidylethanolamine from ethanolamine via the Kennedy pathway. First, the cytosol-localized enzyme choline/ethanolamine kinase catalyzes the conversion of choline into phosphocholine. Second, choline-phosphate cytidylyltransferase, localized to the endoplasmic reticulum membrane, catalyzes the conversion of phosphocholine to CDP-choline. Last, choline/ethanolaminephosphotransferase catalyzes phosphatidylcholine biosynthesis from CDP-choline. It requires either magnesium or manganese ions as cofactors. Phosphatidylethanolamine is also synthesized from phosphatidylserine at the mitochondrial inner membrane by phosphatidylserine decarboxylase. Phosphatidylserine, itself, is synthesized using a base-exchange reaction with phosphatidylcholine. This reaction is catalyzed by phosphatidylserine synthase which is located in the endoplasmic reticulum membrane.

Proteins:
Choline/ethanolamine kinase; Choline-phosphate cytidylyltransferase B; PhosphatidylSerine SYnthase; Choline/EthanolaminePhosphoTransferase

Genes in the diagram:
Etnk2, Pcyt1b, Ptdss1, Pisd, Selenoi

Metabolites:
Adenosine diphosphate; Adenosine triphosphate; Carbon dioxide; CDP-ethanolamine; Choline; Cytidine monophosphate; Cytidine triphosphate; DG(20:4(5Z,8Z,11Z,14Z)/18:4(6Z,9Z,12Z,15Z)/0:0); Ethanolamine; Hydrogen Ion; L-Serine; O-Phosphoethanolamine; PC(20:4(5Z,8Z,11Z,14Z)/18:4(6Z,9Z,12Z,15Z)); PE(20:4(5Z,8Z,11Z,14Z)/18:4(6Z,9Z,12Z,15Z)); Phosphatidylcholine; PS(20:4(5Z,8Z,11Z,14Z)/18:4(6Z,9Z,12Z,15Z)); Pyrophosphate

Reactions among these elements:
1. Ethanolamine + Adenosine triphosphate => O-Phosphoethanolamine + Adenosine diphosphate + Hydrogen Ion; enzyme: Choline/ethanolamine kinase (Chka)
2. CDP-ethanolamine + DG(20:4(5Z,8Z,11Z,14Z)/18:4(6Z,9Z,12Z,15Z)/0:0) => Cytidine monophosphate + PE(20:4(5Z,8Z,11Z,14Z)/18:4(6Z,9Z,12Z,15Z)); enzyme: Choline/ethanolaminephosphotransferase
3. PC(20:4(5Z,8Z,11Z,14Z)/18:4(6Z,9Z,12Z,15Z)) + L-Serine => Choline + PS(20:4(5Z,8Z,11Z,14Z)/18:4(6Z,9Z,12Z,15Z)); enzyme: Phosphatidylserine synthase
4. PS(20:4(5Z,8Z,11Z,14Z)/18:4(6Z,9Z,12Z,15Z)) => PE(20:4(5Z,8Z,11Z,14Z)/18:4(6Z,9Z,12Z,15Z)) + Carbon dioxide; enzyme: Phosphatidylserine decarboxylase